One subsystem of S44_minglc_871_04-11-2021 (andreas-wagner-uzh/community-assembly-2022), a genome-scale metabolic model of an organism or community that the file does not name: 8 reactions.
The model file names no subsystems; reactions are grouped by the subsystem or pathway that their identifiers have in BiGG, VMH, KEGG or MetaCyc, so a group may be only a fragment of its pathway.

1. 2-dehydro-3-deoxy-D-gluconate-6-phosphate
   2ddg6p ⇌ Pyruvate + Glyceraldehyde3-phosphate  (cytosol)

2. Sedoheptulose-7-phosphate:D-glyceraldehyde-3-phosphate
   Glyceraldehyde3-phosphate + s7p → ribose-5-phosphate + D-Xylulose5-phosphate  (cytosol)

3. D-Fructose 6-phosphate:D-glyceraldehyde-3-phosphate glycolaldehyde transferase
   Glyceraldehyde3-phosphate + 6-O-phosphonato-beta-D-fructofuranose ⇌ D-Xylulose5-phosphate + D-Erythrose4-phosphate  (cytosol)

4. D-Xylulose 5-phosphate D-glyceraldehyde-3-phosphate-lyase
   Phosphate + D-Xylulose5-phosphate → H2O + Glyceraldehyde3-phosphate + actp  (cytosol)

5. Sedoheptulose-7-phosphate:D-glyceraldehyde-3-phosphate
   Glyceraldehyde3-phosphate + s7p ⇌ D-Erythrose4-phosphate + 6-O-phosphonato-beta-D-fructofuranose  (cytosol)

6. D-Glucono-1,5-lactone lactonohydrolase
   H2O + Gluconolactone → glcn  (cytosol)

7. D-gluconate:NADP+ oxidoreductase
   NADP + glcn ⇌ NADPH + H+ + 2dhguln  (cytosol)

8. D-gluconate hydro-lyase
   glcn → H2O + 2ddglcn  (cytosol)

Subsystem: Pentose phosphate pathway